A KEGG organism pathway
Organism: Faecalibacterium duncaniae JCM 31915 (Prokaryotes > Bacteria > Clostridia > Faecalibacterium)
Projected from a reference pathway through KEGG orthologs, so not all of it need apply to this organism.

## Reaction sequence 1
1) Pantothenate => D-4'-Phosphopantothenate. ATP + Pantothenate <=> ADP + D-4'-Phosphopantothenate (R03018, EC 2.7.1.33). Catalysed by type III pantothenate kinase: GXM22_11840, GXM22_14755.
2) D-4'-Phosphopantothenate => (R)-4'-Phosphopantothenoyl-L-cysteine. CTP + D-4'-Phosphopantothenate + L-Cysteine <=> CMP + Diphosphate + (R)-4'-Phosphopantothenoyl-L-cysteine (R04231, EC 6.3.2.5). Catalysed by phosphopantothenoylcysteine decarboxylase / phosphopantothenate---cysteine ligase: coaBC (GXM22_11845).
3) (R)-4'-Phosphopantothenoyl-L-cysteine => Pantetheine 4'-phosphate. (R)-4'-Phosphopantothenoyl-L-cysteine <=> Pantetheine 4'-phosphate + CO2 (R03269, EC 4.1.1.36). Catalysed by phosphopantothenoylcysteine decarboxylase / phosphopantothenate---cysteine ligase: coaBC.
4) Pantetheine 4'-phosphate <=> Dephospho-CoA. ATP + Pantetheine 4'-phosphate <=> Diphosphate + Dephospho-CoA (R03035, EC 2.7.7.3). Catalysed by pantetheine-phosphate adenylyltransferase: coaD (GXM22_07055).
5) Dephospho-CoA => CoA. ATP + Dephospho-CoA <=> ADP + CoA (R00130, EC 2.7.1.24). Catalysed by dephospho-CoA kinase: GXM22_07180.

## Further reactions
  2-Dehydropantoate <=> (R)-Pantoate. (R)-Pantoate + NADP+ <=> 2-Dehydropantoate + NADPH + H+ (R02472, EC 1.1.1.169). Catalysed by 2-dehydropantoate 2-reductase: GXM22_07720.
  L-Valine <=> 3-Methyl-2-oxobutanoic acid. L-Valine + 2-Oxoglutarate <=> 3-Methyl-2-oxobutanoic acid + L-Glutamate (R01214, EC 2.6.1.42). Catalysed by branched-chain amino acid aminotransferase: GXM22_00285.
  Pantetheine 4'-phosphate <=> Dephospho-CoA. Dephospho-CoA + H2O <=> Pantetheine 4'-phosphate + AMP (R03036, EC 3.6.1.9). Catalysed by nucleoside triphosphate diphosphatase: GXM22_05020.
  CoA + Apo-[acyl-carrier protein] => Acyl-carrier protein + Adenosine 3',5'-bisphosphate. CoA + Apo-[acyl-carrier protein] <=> Adenosine 3',5'-bisphosphate + Acyl-carrier protein (R01625, EC 2.7.8.7). Catalysed by holo-[acyl-carrier protein] synthase: GXM22_02930.
  Pyruvate => (S)-2-Acetolactate. (S)-2-Acetolactate + CO2 <=> 2 Pyruvate (R00226, EC 2.2.1.6). Catalysed by acetolactate synthase I/II/III large subunit: ilvB (GXM22_02630); acetolactate synthase I/III small subunit: ilvN (GXM22_02635).
  (S)-2-Acetolactate => (R)-2,3-Dihydroxy-3-methylbutanoate. (R)-2,3-Dihydroxy-3-methylbutanoate + NADP+ <=> (S)-2-Acetolactate + NADPH + H+ (R04439, EC 1.1.1.86). Catalysed by ketol-acid reductoisomerase: ilvC (GXM22_02640).
  (R)-2,3-Dihydroxy-3-methylbutanoate => 3-Methyl-2-oxobutanoic acid. (R)-2,3-Dihydroxy-3-methylbutanoate <=> 3-Methyl-2-oxobutanoic acid + H2O (R04441, EC 4.2.1.9). Catalysed by dihydroxy-acid dehydratase: ilvD (GXM22_02645).
  Pantetheine => Pantetheine 4'-phosphate. ATP + Pantetheine <=> ADP + Pantetheine 4'-phosphate (R02971, EC 2.7.1.33). Catalysed by type III pantothenate kinase: GXM22_11840, GXM22_14755.
  N-((R)-Pantothenoyl)-L-cysteine => (R)-4'-Phosphopantothenoyl-L-cysteine. ATP + N-((R)-Pantothenoyl)-L-cysteine <=> ADP + (R)-4'-Phosphopantothenoyl-L-cysteine (R04391, EC 2.7.1.33). Catalysed by type III pantothenate kinase: GXM22_11840, GXM22_14755.

The pathway described above: Pantothenate and CoA biosynthesis - Faecalibacterium duncaniae JCM 31915
KEGG pathway fdu00770
Class: Metabolism > Metabolism of cofactors and vitamins

## Modules complete in this genome
  Valine/isoleucine biosynthesis, pyruvate => valine / 2-oxobutanoate => isoleucine (M00019)
  Coenzyme A biosynthesis, pantothenate => CoA (M00120)
